Nitrogen metabolism in Saccharomyces cerevisiae S288C
Subsystem of The Consensus Genome-Scale Metabolic Model of Yeast (SchubertP/DeleteriousGenes), a genome-scale metabolic model of Saccharomyces cerevisiae S288C. It holds 7 reactions and 3 genes.

reaction | equation | compartment | EC | gene rule | PMID
bicarbonate formation | CO2 + H2O <-> bicarbonate + H+ | cytoplasm | 4.2.1.1 | NCE103 [YNL036W] | -
bicarbonate formation | CO2 + H2O <-> bicarbonate + H+ | extracellular | 4.2.1.1 | - | -
bicarbonate formation | CO2 + H2O <-> bicarbonate + H+ | mitochondrion | 4.2.1.1 | NCE103 [YNL036W] | -
bicarbonate formation | CO2 + H2O <-> bicarbonate + H+ | nucleus | 4.2.1.1 | NCE103 [YNL036W] | -
nitric oxide, NADH2:oxygen oxidoreductase | NADH + 2 oxygen + 2 nitric oxide -> H+ + NAD + 2 nitrate | cytoplasm | 1.14.12.17 | YHB1 [YGR234W] | -
nitric oxide, NADPH2:oxygen oxidoreductase | NADPH + 2 oxygen + 2 nitric oxide -> H+ + NADP(+) + 2 nitrate | cytoplasm | 1.14.12.17 | YHB1 [YGR234W] | -
ethylnitronate:oxygen 2-oxidoreductase (nitrite-forming) | FMNH2 + oxygen + Ethylnitronate <-> acetaldehyde + FMN + H2O + H+ + Nitrite | cytoplasm | 1.13.12.16 | YJR149W | -

Genes: NCE103, YHB1, YJR149W